Propanoate metabolism in an organism or community that the file does not name
Subsystem of SRR9222405.asm1 (Gibbons-Lab/2021_microbiome_course_data), a genome-scale metabolic model of an organism or community that the file does not name. It holds 4 reactions and 8 genes.
The model file names no subsystems; reactions are grouped by the subsystem or pathway that their identifiers have in BiGG, VMH, KEGG or MetaCyc, so a group may be only a fragment of its pathway.

1. Acetyl-CoA synthase (propionate), EC 6.2.1.17
   ATP + CoA + Propionate (n-C3:0) -> AMP + Propanoyl-CoA + Diphosphate  (cytosol)
   Genes: k141_193_186 or k141_193_618
   MetaNetX MNXR95222

2. PACPT_1
   CoA + Propionyladenylate <-> AMP + Propanoyl-CoA  (cytosol)
   Genes: k141_193_186

3. Propionyl-CoA carboxylase, EC 6.4.1.3
   ATP + Bicarbonate + Propanoyl-CoA -> ADP + H+ + (S)-Methylmalonyl-CoA + Phosphate  (cytosol)
   Genes: k141_398_46 or k141_473_38 or k141_531_4 or (k141_131_35 and k141_531_4) or (k141_375_56 and k141_473_39)
   Rhea 23720, 23721; KEGG R01859; MetaNetX MNXR103100

4. APAT_1
   ATP + Propionate (n-C3:0) <-> Propionyladenylate + Diphosphate  (cytosol)
   Genes: k141_193_186